One subsystem of Path2Models BMID000000141684, a genome-scale metabolic model of Agrobacterium vitis (strain S4 / ATCC BAA-846): 11 reactions and 16 genes.
The model assigns no subsystems; reactions are grouped by the KEGG pathway of their KEGG reaction, so a group may be only a fragment of its pathway. Arrows are two-way because the pipeline did not curate directions.

1. Hydrogen selenide:NADP+ oxidoreductase, EC 1.8.1.2, 1.8.1.9
   2 H(+) + 3 H2O + 3 NADP(+) + hydrogen selenide <=> 5 H(+) + selenous acid + 3 NADPH  (intracellular)
   Genes: Avi_3139

2. R09367
   H(+) + selenous acid + 4 glutathione <=> glutathione disulfide(2-) + 3 H2O + selenodiglutathione(2-)  (intracellular)

3. L-selenocysteine selenide-lyase (L-alanine-forming), EC 4.4.1.16
   H(+) + L-alanine zwitterion + an oxidized electron acceptor + hydrogen selenide <=> AH2 + L-selenocysteine zwitterion  (intracellular)
   Genes: Avi_2440 or MetaCyc_GH2Y_4706_MONOMER

4. ATP:selenate adenylyltransferase, EC 2.7.7.4
   2 H(+) + selenic acid + ATP <=> 2 H(+) + diphosphate(3-) + adenosine 5'-phosphoselenate  (intracellular)
   Genes: Avi_1120 or Avi_1122 or Avi_9629 or MetaCyc_GH2Y_5456_MONOMER or MetaCyc_GH2Y_859_MONOMER or MetaCyc_GH2Y_860_MONOMER

5. Selenomethionine:tRNAMet ligase (AMP-forming), EC 6.1.1.10
   diphosphate(3-) + AMP + Sem-tRNA(Met) <=> L-selenomethionine + ATP + tRNA(Met)  (intracellular)
   Genes: Avi_2158

6. 5-methyltetrahydropteroyltri-L-glutamate:L-selenohomocysteine Se-methyltransferase, EC 2.1.1.13, 2.1.1.14
   5 H(+) + L-selenomethionine + tetrahydropteroyltri-L-glutamate(4-) <=> 5 H(+) + selenohomocysteine + 5-methyltetrahydropteroyltri-L-glutamate(4-)  (intracellular)
   Genes: Avi_2966

7. Selenocystathionine L-homocysteine-lyase (deaminating), EC 4.4.1.8
   2 H(+) + NH4(+) + pyruvate + selenohomocysteine <=> 2 H(+) + L-selenocystathionine + H2O  (intracellular)
   Genes: Avi_2549 or MetaCyc_GH2Y_1912_MONOMER

8. Se-methyl-L-selenocysteine methaneselenol-lyase (deaminating; pyruvate-forming), EC 4.4.1.16
   H2O + Se-methyl-L-selenocysteine zwitterion <=> NH4(+) + pyruvate + methylselenol  (intracellular)
   Genes: Avi_2440

9. methaneselenol:NADP+ oxidoreductase, EC 1.8.1.9
   2 H2O + 2 NADP(+) + methylselenol <=> 2 H(+) + Methylselenic acid + 2 NADPH  (intracellular)
   Genes: Avi_3139

10. selenophosphate:L-seryl-tRNASec selenium transferase, EC 2.9.1.1
   H(+) + phosphate + L-selenocysteinyl-tRNA(Sec) <=> selenophosphate + L-seryl-tRNA(Sec)  (intracellular)
   Genes: Avi_5094 or MetaCyc_GH2Y_3391_MONOMER

11. ATP:selenide, water phosphotransferase, EC 2.7.9.3
   H2O + ATP + hydrogen selenide <=> H(+) + selenophosphate + AMP + phosphate  (intracellular)
   Genes: MetaCyc_GH2Y_4839_MONOMER

Subsystem: Selenocompound metabolism